De Novo Triacylglycerol Biosynthesis TG(20:0/22:5(4Z,7Z,10Z,13Z,16Z)/20:5(5Z,8Z,11Z,14Z,17Z)) (SMP0133769)

Organism: Mus musculus
Category: Metabolite Pathway / Metabolic

Summary
A triglyceride (TG, triacylglycerol, TAG, or triacylglyceride) is an ester derived from glycerol and three fatty acids. Triglycerides are the main constituents of body fat in humans and other animals, as well as vegetable fat. They are also present in the blood to enable the bidirectional transference of adipose fat and blood glucose from the liver, and are a major component of human skin oils. (Wikipedia) De novo biosynthesis of triglycerides is also known as the phosphatidic acid pathway, and it is mainly associated with the liver and adipose tissue. All membrane-localized enzymes are coloured dark green in the image. First, dihydroxyacetone phosphate (or glycerone phosphate) from glycolysis is used by the cytosolic enzyme glycerol-3-phosphate dehydrogenase [NAD(+)] to synthesize sn-glycerol 3-phosphate. Second, the mitochondrial outer membrane enzyme glycerol-3-phosphate acyltransferase esterifies an acyl-group to the sn-1 position of sn-glycerol 3-phosphate to form 1-acyl-sn-glycerol 3-phosphate (lysophosphatidic acid or LPA). The next three steps are localized to the endoplasmic reticulum membrane. The enzyme 1-acyl-sn-glycerol-3-phosphate acyltransferase converts LPA into phosphatidic acid (1,2-diacyl-sn-glycerol 3-phosphate) by esterifying an acyl-group to the sn-2 position of the glycerol backbone. Next, magnesium-dependent phosphatidate phosphatase catalyzes the conversion of phosphatidic acid into diacylglycerol. Last, the enzyme diacylglycerol O-acyltransferase synthesizes triacylglycerol from diacylglycerol and a fatty acyl-CoA.

Proteins
Glycerol-3-phosphate dehydrogenase [NAD(+)], cytoplasmic (Gpd1, P13707)

Metabolites
Coenzyme A; DG(20:0/22:5(4Z,7Z,10Z,13Z,16Z)/0:0); Dihydroxyacetone phosphate; Eicosanoyl-CoA; Eicosapentaenoyl-CoA; Glycerol 3-phosphate; Hydrogen Ion; LysoPA(20:0/0:0); NAD; NADH; Osbondoyl-CoA; PA(20:0/22:5(4Z,7Z,10Z,13Z,16Z)); Phosphate; TG(20:0/22:5(4Z,7Z,10Z,13Z,16Z)/20:5(5Z,8Z,11Z,14Z,17Z)); Water

Reactions among these elements
1. Dihydroxyacetone phosphate + NADH => Glycerol 3-phosphate + NAD; enzyme: Glycerol-3-phosphate dehydrogenase [NAD(+)], cytoplasmic (Gpd1)
2. Eicosanoyl-CoA + Glycerol 3-phosphate => Coenzyme A + LysoPA(20:0/0:0); enzyme: Glycerol-3-phosphate acyltransferase (Gpam)
3. LysoPA(20:0/0:0) + Osbondoyl-CoA => Coenzyme A + PA(20:0/22:5(4Z,7Z,10Z,13Z,16Z)); enzyme: 1-Acyl-sn-glycerol-3-phosphate acyltransferase (Agpat2)
4. PA(20:0/22:5(4Z,7Z,10Z,13Z,16Z)) + Water => DG(20:0/22:5(4Z,7Z,10Z,13Z,16Z)/0:0) + Phosphate; enzyme: Phosphatidate phosphatase (Lpin1)
5. DG(20:0/22:5(4Z,7Z,10Z,13Z,16Z)/0:0) + Eicosapentaenoyl-CoA => TG(20:0/22:5(4Z,7Z,10Z,13Z,16Z)/20:5(5Z,8Z,11Z,14Z,17Z)) + Coenzyme A; enzyme: Diacylglycerol O-acyltransferase

References
PMID 3027100, PMID 3755721, PMID 3015943, PMID 1721057, PMID 16682971, PMID 16141072, PMID 9299423, PMID 14656967, PMID 15367102, PMID 11792863, PMID 11138012, PMID 9789033